A KEGG organism pathway
Organism: Chlamydia trachomatis L2b/Ams5 (Prokaryotes > Bacteria > Chlamydiota > Chlamydia)
Genes are placed on KEGG's reference pathway by orthology. The organism may not use every step.

Genes
- L2BAMS5_00811: bifunctional D-alanyl-alanine synthetase A/UDP-N-acetylmuramate--L-alanine ligase [K01921; EC 6.3.2.4]
- L2BAMS5_00805: putative bifunctional UDP-N-acetylmuramoylalanyl-D-glutamate--2,6-diaminopimelate ligase/UDP-N-acetylmuramoyl-tripeptide:D-alanyl-D-alanine ligase [K01929; EC 6.3.2.10]
- L2BAMS5_00806: phospho-N-acetylmuramoyl-pentapeptide-transferase [K01000; EC 2.7.8.13]
- L2BAMS5_00810: undecaprenyldiphospho-muramoylpentapeptide beta-N-acetylglucosaminyltransferase [K02563; EC 2.4.1.227]

This pathway is Vancomycin resistance - Chlamydia trachomatis L2b/Ams5.
KEGG pathway ctlz01502
Class: Human Diseases > Drug resistance: antimicrobial
